One subsystem of AGORA2 Clostridium botulinum H04402 065, a genome-scale metabolic model of Clostridium botulinum H04402 065, version 2.01: 20 reactions and 32 genes.

- 3,4-Dihydroxypyridine + O-Acetyl-L-serine <=> 3-(3,4-Dihydroxypyridin-1-yl)-L-alanine + Acetate + 2 proton in the cytosol. O3-Acetyl-L-serine acetate-lyase (adding 3,4-dihydroxypyridin-1-yl), encoded by H04402_RS13630 or H04402_RS13500.
- L-aspartate + ATP => 4-Phospho-L-aspartate + ADP in the cytosol. aspartate kinase, irreversible, encoded by 941968.4.1707.peg or 941968.4.2428.peg or 941968.4.3416.peg.
- L-Aspartate 4-semialdehyde + Nicotinamide adenine dinucleotide phosphate + hydrogenphosphate <=> 4-Phospho-L-aspartate + proton + Nicotinamide adenine dinucleotide phosphate - reduced in the cytosol. aspartate-semialdehyde dehydrogenase (EC 1.2.1.11), encoded by 941968.4.3215_2.peg.
- Choline + Nicotinamide adenine dinucleotide => betaine aldehyde + proton + Nicotinamide adenine dinucleotide - reduced in the cytosol. choline dehydrogenase (EC 1.1.1.-, 1.1.1.1), encoded by WP_014521000.1 or WP_014520535.1 or H04402_RS01885.
- L-homoserine + Nicotinamide adenine dinucleotide <=> L-Aspartate 4-semialdehyde + proton + Nicotinamide adenine dinucleotide - reduced in the cytosol. homoserine dehydrogenase (NADH) (EC 1.1.1.3), encoded by 941968.4.1708.peg or 941968.4.1881.peg.
- L-homoserine + Nicotinamide adenine dinucleotide phosphate <=> L-Aspartate 4-semialdehyde + proton + Nicotinamide adenine dinucleotide phosphate - reduced in the cytosol. homoserine dehydrogenase (NADPH) (EC 1.1.1.3), encoded by 941968.4.1708.peg or 941968.4.1881.peg.
- ATP + L-homoserine => ADP + proton + O-phosphonato-L-homoserine(2-) in the cytosol. homoserine kinase (EC 2.7.1.39), encoded by 941968.4.1706_6.peg.
- Water + O-phosphonato-L-homoserine(2-) => hydrogenphosphate + L-threonine in the cytosol. Threonine Synthase (EC 4.2.3.1), encoded by 941968.4.1032.peg or 941968.4.1705.peg.
- L-threonine => Acetaldehyde + Glycine in the cytosol. Threonine aldolase, encoded by 941968.4.2240.peg.
- Glycine + proton + Lipoylprotein => S-Aminomethyldihydrolipoylprotein + Carbon dioxide in the cytosol. glycine-cleavage complex (EC 1.4.4.2), encoded by H04402_RS03860 or H04402_RS03855.
- S-Aminomethyldihydrolipoylprotein + 5,6,7,8-Tetrahydrofolate => Dihydrolipolprotein + 5,10-Methylenetetrahydrofolate + Ammonium in the cytosol. glycine cleavage complex (EC 2.1.2.10), encoded by (H04402_RS03850 and unknown gene) or (WP_014521596.1 or H04402_RS14410).
- Dihydrolipolprotein + Nicotinamide adenine dinucleotide => proton + Lipoylprotein + Nicotinamide adenine dinucleotide - reduced in the cytosol. glycine-cleavage complex (EC 1.8.1.4), encoded by H04402_RS03865 or (H04402_RS03850 and unknown gene) or (H04402_RS03855 and H04402_RS03850 and H04402_RS03860).
- Nicotinamide adenine dinucleotide + L-threonine => L-2-amino-3-oxobutanoic acid + proton + Nicotinamide adenine dinucleotide - reduced in the cytosol. L-threonine dehydrogenase (EC 1.1.1.103), encoded by 941968.4.2147.peg.
- L-threonine => 2-Oxobutanoate + Ammonium in the cytosol. L-Threonine Deaminase (EC 4.3.1.19), encoded by 941968.4.3593_1.peg.
- 3-Phospho-D-glycerate + Nicotinamide adenine dinucleotide <=> 3-phosphonatooxypyruvate(3-) + proton + Nicotinamide adenine dinucleotide - reduced in the cytosol. 3-Phospho-D-glycerateNAD+ 2-oxidoreductase (EC 1.1.1.95), encoded by 941968.4.1186.peg or 941968.4.3680.peg.
- Water + O-Phospho-L-serine => hydrogenphosphate + L-serine in the cytosol. Phosphoserine Phosphatase (L-Serine) (EC 3.1.3.3), encoded by 941968.4.1144_4.peg or 941968.4.2826_4.peg.
- Hydrogen sulfide + L-serine => L-cysteine + Water in the cytosol. L-Serine hydro-lyase (adding homocysteine), encoded by H04402_RS03950.
- L-serine + 5,6,7,8-Tetrahydrofolate => Glycine + Water + 5,10-Methylenetetrahydrofolate in the cytosol. glycine hydroxymethyltransferase, encoded by 941968.4.2678.peg.
- Pyruvate + L-serine <=> L-alanine + 3-hydroxypyruvate in the cytosol. serine-pyruvate aminotransferase (EC 2.6.1.51), encoded by unknown gene and (H04402_RS05955 or H04402_RS09990).
- Water + O2 + Sarcosine => formaldehyde + Glycine + Hydrogen peroxide in the cytosol. sarcosine oxidase (EC 1.5.3.1), encoded by H04402_RS16635 and unknown gene.

Genes: H04402_RS13630, H04402_RS13500, 941968.4.3215_2.peg, 941968.4.1707.peg, 941968.4.2428.peg, 941968.4.3416.peg, WP_014521000.1, WP_014520535.1, H04402_RS01885, H04402_RS03950, H04402_RS03860, H04402_RS03855, H04402_RS03850, WP_014521596.1, H04402_RS14410, H04402_RS03865, 941968.4.2678.peg, 941968.4.1708.peg, 941968.4.1881.peg, 941968.4.1706_6.peg, 941968.4.1186.peg, 941968.4.3680.peg, 941968.4.1144_4.peg, 941968.4.2826_4.peg, H04402_RS16635, H04402_RS05955, H04402_RS09990, 941968.4.2240.peg, 941968.4.2147.peg, 941968.4.3593_1.peg, 941968.4.1032.peg, 941968.4.1705.peg

Subsystem: Glycine, serine, alanine, and threonine metabolism